AGORA2 Salmonella enterica subsp enterica serovar Saintpaul str SARA23: Purine synthesis
Organism: Salmonella enterica subsp enterica serovar Saintpaul str SARA23
13 reactions and 13 genes.

1. adenylsuccinate lyase (ADSL1r), EC 4.3.2.2
   N6-(1,2-Dicarboxyethyl)-AMP <-> AMP + Fumarate  (cytosol)
   Genes: (SESPA_RS14405 or WP_000423763.1) or (WP_000423763.1 or SESPA_RS14405)
   Rhea 16856; KEGG R01083; MetaNetX MNXR95493

2. adenylosuccinate lyase (ADSL2r), EC 4.3.2.2
   (S)-2-[5-Amino-1-(5-phospho-D-ribosyl)imidazole-4-carboxamido]succinate <-> 5-Amino-1-(5-Phospho-D-ribosyl)imidazole-4-carboxamide + Fumarate  (cytosol)
   Genes: (WP_000423763.1 or SESPA_RS14405) or (SESPA_RS14405 or WP_000423763.1)
   MetaNetX MNXR95494

3. Phosphoribosylaminoimidazolecarboxamide Formyltransferase (AICART), EC 2.1.2.3
   10-Formyltetrahydrofolate + 5-Amino-1-(5-Phospho-D-ribosyl)imidazole-4-carboxamide <-> 5-Formamido-1-(5-phospho-D-ribosyl)imidazole-4-carboxamide + 5,6,7,8-Tetrahydrofolate  (cytosol)
   Genes: 439846.4.28_12.peg
   Rhea 22195; KEGG R04560; MetaNetX MNXR95639

4. IMP Cyclohydrolase (IMPC), EC 2.1.2.3, 3.5.4.10
   H2O + IMP <-> 5-Formamido-1-(5-phospho-D-ribosyl)imidazole-4-carboxamide  (cytosol)
   Genes: 439846.4.28_12.peg
   Rhea 18448; KEGG R01127; MetaNetX MNXR100783

5. Glutamine Phosphoribosyldiphosphate Amidotransferase (GLUPRT), EC 2.4.2.14
   L-glutamine + H2O + 5-Phospho-alpha-D-ribose 1-diphosphate -> L-glutamate + Diphosphate + 5-Phospho-beta-D-ribosylamine  (cytosol)
   Genes: 439846.4.2909.peg
   Rhea 14908; KEGG R01072; MetaNetX MNXR100287

6. phosphoribosylglycinamide synthetase (PRAGS), EC 6.3.4.13
   ATP + Glycine + 5-Phospho-beta-D-ribosylamine -> ADP + N1-(5-Phospho-D-ribosyl)glycinamide + H+ + phosphate  (cytosol)
   Genes: 439846.4.27.peg
   MetaNetX MNXR69784

7. phosphoribosylglycinamide formyltransferase, irreversible (GARFTi), EC 2.1.2.2
   10-Formyltetrahydrofolate + N1-(5-Phospho-D-ribosyl)glycinamide -> N2-Formyl-N1-(5-phospho-D-ribosyl)glycinamide + H+ + 5,6,7,8-Tetrahydrofolate  (cytosol)
   Genes: 439846.4.3045_3.peg
   MetaNetX MNXR2551

8. Phosphoribosylformylglycinamidine Synthase (PRFGS), EC 6.3.5.3
   ATP + N2-Formyl-N1-(5-phospho-D-ribosyl)glycinamide + L-glutamine + H2O -> ADP + 2-(Formamido)-N1-(5-phospho-D-ribosyl)acetamidine + L-glutamate + H+ + phosphate  (cytosol)
   Genes: 439846.4.3116_5_6.peg or 439846.4.3116_5_6.peg
   MetaNetX MNXR103165

9. phosphoribosylaminoimidazole synthase (PRAIS), EC 6.3.3.1
   ATP + 2-(Formamido)-N1-(5-phospho-D-ribosyl)acetamidine -> ADP + 5-amino-1-(5-phospho-D-ribosyl)imidazole + 2 H+ + phosphate  (cytosol)
   Genes: 439846.4.3044_8.peg
   MetaNetX MNXR103157

10. Phosphoribosylaminoimidazole carboxylase (AIRC4), EC 4.1.1.21
   5-amino-1-(5-phospho-D-ribosyl)imidazole + ATP + Bicarbonate -> 5-amino-1-(5-phospho-D-ribosyl)imidazole-4-carboxylate + ADP + H+ + phosphate  (cytosol)
   Genes: 439846.4.1034_9.peg
   MetaNetX MNXR79878

11. phosphoribosylaminoimidazolesuccinocarboxamide synthase (PRASCSi), EC 6.3.2.6
   5-amino-1-(5-phospho-D-ribosyl)imidazole-4-carboxylate + L-aspartate + ATP -> (S)-2-[5-Amino-1-(5-phospho-D-ribosyl)imidazole-4-carboxamido]succinate + ADP + H+ + phosphate  (cytosol)
   Genes: 439846.4.3031_10.peg
   MetaNetX MNXR103158

12. GAR transformylase-T (GART), EC 2.1.2.-
   ATP + Formate + N1-(5-Phospho-D-ribosyl)glycinamide -> ADP + N2-Formyl-N1-(5-phospho-D-ribosyl)glycinamide + H+ + phosphate  (cytosol)
   Genes: SESPA_RS17645 or WP_000173431.1
   MetaNetX MNXR2552

13. Insosine Kinase (INSK), EC 2.7.1.73
   ATP + Inosine -> ADP + H+ + IMP  (cytosol)
   Genes: SESPA_RS11280
   Rhea 21143; KEGG R01131; MetaNetX MNXR100845

Genes: SESPA_RS14405, WP_000423763.1, 439846.4.28_12.peg, 439846.4.1034_9.peg, 439846.4.3045_3.peg, SESPA_RS17645, WP_000173431.1, 439846.4.2909.peg, SESPA_RS11280, 439846.4.27.peg, 439846.4.3044_8.peg, 439846.4.3031_10.peg, 439846.4.3116_5_6.peg